One subsystem of AGORA2 Pseudomonas stutzeri RCH2, a genome-scale metabolic model of Pseudomonas stutzeri RCH2, version 2.01: 4 reactions and 4 genes.
Reactions are grouped by the subsystem they have in other AGORA2 strains.

1. galactarate dehydratase, EC 4.2.1.42
   D-Galactarate -> 5-Dehydro-4-deoxy-D-glucarate + H2O  (cytoplasm)
   Genes: PSEST_RS01870

2. 5-Dehydro-4-deoxy-D-glucarate hydro-lyase (decarboxylating), irreversible
   5-Dehydro-4-deoxy-D-glucarate + H+ -> 2,5-Dioxopentanoate + CO2 + H2O  (cytoplasm)
   Genes: PSEST_RS01855

3. glucarate dehydratase, EC 4.2.1.40
   D-glucarate(2-) -> 5-Dehydro-4-deoxy-D-glucarate + H2O  (cytoplasm)
   Genes: PSEST_RS01865 or PSEST_RS01850

4. D-glucarate hydro-lyase, EC 4.2.1.40
   D-glucarate(2-) -> 2-Dehydro-3-deoxy-D-glucarate + H2O  (cytoplasm)
   Genes: PSEST_RS01865 or PSEST_RS01850

Genes: PSEST_RS01855, PSEST_RS01870, PSEST_RS01865, PSEST_RS01850

Subsystem: Ascorbate and aldarate metabolism